partial TCA cycle (obligate autotrophs) in an organism or community that the file does not name
Subsystem of L_lactis_310 (DriesClose/Validation-PaRMMoSaHN), a genome-scale metabolic model of an organism or community that the file does not name. It holds 22 reactions and 7 genes.

reaction | equation | compartment | EC | gene rule | PMID
acetyl-CoA:oxaloacetate C-acetyltransferase (thioester-hydrolysing) | H2O + Acetyl-CoA + Oxaloacetate → H+ + CoA + Citrate | cytosol | 2.3.3.3, 2.3.3.16, 2.3.3.1, 4.1.3.7 | MAHDIM_03770 | -
citrate hydroxymutase | Citrate ⇌ Isocitrate | cytosol | 4.2.1.3, 4.2.1.4 | MAHDIM_03775 | -
Isocitrate:NADP+ oxidoreductase (decarboxylating) | NADP + Isocitrate → CO2 + 2-Oxoglutarate + NADPH | cytosol | 1.1.1.42 | MAHDIM_03780 | -
Isocitrate:NADP+ oxidoreductase (decarboxylating) | NADP + Isocitrate ⇌ H+ + NADPH + Oxalosuccinate | cytosol | 1.1.1.42 | MAHDIM_03780 | -
oxalosuccinate carboxy-lyase (2-oxoglutarate-forming) | H+ + Oxalosuccinate → CO2 + 2-Oxoglutarate | cytosol | 1.1.1.42 | MAHDIM_03780 | -
Isocitrate:NADP+ oxidoreductase | NADP + D-threo-Isocitric acid ⇌ H+ + NADPH + Oxalosuccinate | cytosol | 1.1.1.42 | MAHDIM_03780 | -
Isocitrate:NADP+ oxidoreductase | NADP + D-erythro-Isocitric acid ⇌ H+ + NADPH + Oxalosuccinate | cytosol | 1.1.1.42 | MAHDIM_03780 | -
isocitrate hydro-lyase (cis-aconitate-forming) | Isocitrate ⇌ H2O + cis-Aconitate | cytosol | 4.2.1.3, 4.2.1.4 | MAHDIM_03775 | -
citrate hydro-lyase (cis-aconitate-forming) | Citrate ⇌ H2O + cis-Aconitate | cytosol | 4.2.1.3, 4.2.1.4 | MAHDIM_03775 | -
isocitrate hydro-lyase (cis-aconitate-forming) | D-threo-Isocitric acid ⇌ H2O + cis-Aconitate | cytosol | 4.2.1.3, 4.2.1.4 | MAHDIM_03775 | -
isocitrate hydro-lyase (cis-aconitate-forming) | D-erythro-Isocitric acid ⇌ H2O + cis-Aconitate | cytosol | 4.2.1.3, 4.2.1.4 | MAHDIM_03775 | -
citrate hydroxymutase | Citrate ⇌ D-threo-Isocitric acid | cytosol | 4.2.1.3, 4.2.1.4 | MAHDIM_03775 | -
Isocitrate:NADP+ oxidoreductase (decarboxylating) | NADP + D-threo-Isocitric acid → CO2 + 2-Oxoglutarate + NADPH | cytosol | 1.1.1.42 | MAHDIM_03780 | -
citrate hydroxymutase | Citrate ⇌ D-erythro-Isocitric acid | cytosol | 4.2.1.3, 4.2.1.4 | MAHDIM_03775 | -
Isocitrate:NADP+ oxidoreductase (decarboxylating) | NADP + D-erythro-Isocitric acid → CO2 + 2-Oxoglutarate + NADPH | cytosol | 1.1.1.42 | MAHDIM_03780 | -
(S)-malate hydro-lyase (fumarate-forming) | L-Malate ⇌ H2O + Fumarate | cytosol | 4.2.1.2 | - | -
fumarate reductase | Fumarate + Menaquinol 8 → Succinate + Menaquinone 8 | cytosol | 1.3.5.1 | (MAHDIM_02485 or MAHDIM_07070 or MAHDIM_07075) and MAHDIM_06420 | -
fumarate reductase complex (i.e. FRD, involved in anaerobic respiration, repressed in aerobic respiration) | Succinate + Ubiquinone-8 → Fumarate + Ubiquinol-8 | cytosol | 1.3.5.1 | - | -
fumarate reductase | Fumarate + 2-Demethylmenaquinol 8 → Succinate + 2-Demethylmenaquinone 8 | cytosol | 1.3.5.1 | (MAHDIM_02485 or MAHDIM_07070 or MAHDIM_07075) and MAHDIM_06420 | -
Succinic dehydrogenase | Succinate + Ubiquinone-6 → Fumarate + Ubiquinol-6 | cytosol | 1.3.5.1 | - | -
succinate dehydrogenase (menaquinol 7:0 proton) | Fumarate [cytosol] + mql7 [extracellular space] ⇌ Succinate [cytosol] + Menaquinone 7 [extracellular space] | several | 1.3.5.1 | (MAHDIM_02485 or MAHDIM_07070 or MAHDIM_07075) and MAHDIM_06420 | -
succinate dehydrogenase (methylmenaquinol 7: 0proton) | Fumarate [cytosol] + methymenaquinol 7 [extracellular space] → Succinate [cytosol] + methylmenaquinone 7 [extracellular space] | several | 1.3.5.1 | (MAHDIM_02485 or MAHDIM_07070 or MAHDIM_07075) and MAHDIM_06420 | -

Genes: MAHDIM_03780, MAHDIM_03770, MAHDIM_03775, MAHDIM_02485, MAHDIM_07070, MAHDIM_07075, MAHDIM_06420